Generic genome-scale metabolic model of Homo sapiens (QuantitativeBiology/ai-hackathon-humangem): Sulfur metabolism
Organism: Homo sapiens
14 reactions and 25 genes.

reaction | equation | compartment | EC | gene rule | PMID
3-sulfino-L-alanine:2-oxoglutarate aminotransferase | 3-sulfinoalanine + AKG + H+ => 3-sulfinylpyruvic acid + glutamate | cytosol | 2.6.1.1 | GOT1 | -
3-sulfinylpyruvic acid hydrolysis | 3-sulfinylpyruvic acid + H2O => H+ + pyruvate + sulfite | cytosol | - | - | -
3-sulfinylpyruvic acid hydrolysis | 3-sulfinylpyruvic acid + H2O => H+ + pyruvate + sulfite | mitochondria | - | - | -
thiosulfate sulfurtransferase (S-sulfanylglutathione) | sulfite + GSSH <=> GSH + thiosulfate | mitochondria | 2.8.1.1 | TST | 25225291, 24981631
Sulfide:glutathione,quinone oxidoreductase | GSH + H+ + H2S + ubiquinone => ubiquinol + GSSH | mitochondria | 1.8.5.8 | SQOR | 25225291
Persulfide dioxygenase | H2O + O2 + GSSH => GSH + 2 H+ + sulfite | mitochondria | 1.13.11.18 | ETHE1 | 25225291
histamine N-methyltransferase (SAM) | SAM + THF => 5-methyl-THF + SAH | cytosol | 2.1.1.8 | HNMT | -
3'-phospho-5'-adenylyl sulfate 3'-phosphohydrolase | H2O + PAPS => adenylyl sulfate + Pi | cytosol | 3.1.3.7 | BPNT1 | 10224133
H+ reduction | 2 H+ + 4 NADPH + PAPS => activated sulphur + 3 H2O + 4 NADP+ + PAP | cytosol | - | - | -
adenosine-3',5'-bisphosphate 3'-phosphohydrolase | H2O + PAP => AMP + Pi | cytosol | 3.1.3.7 | BPNT2 or BPNT1 | 10224133
S-adenosyl-L-methionine:sarcosine N-methyltransferase | dimethylglycine + H+ + SAH => SAM + sarcosine | cytosol | 1.5.8.4 | SARDH or DMGDH | -
aldehyde dehydrogenase [NAD(P)(+)] (SAM) | SAM => activated methyl group + SAH | cytosol | 1.2.1.5 | ALDH3B1 or ALDH3B2 or ALDH1A3 | -
De novo synthesis of 2Fe2S | 2 cysteine + 2 Fe2+ + NADPH => 2 alanine + H+ + NADP+ + 2Fe2S iron-sulfur cluster | mitochondria | - | NDUFAB1 and ISCU and FDXR and FXN and LYRM4 and NFS1 and FDX2 | 31918395, 31935115
Synthesis of 4Fe4S from 2Fe2S | 2 ATP + 2 H2O + NADPH + 2 2Fe2S iron-sulfur cluster => 2 ADP + 3 H+ + NADP+ + 2 Pi + 4Fe4S iron-sulfur cluster | mitochondria | - | HSCB and HSPA9 and ISCA1 and FDXR and ISCA2 and IBA57 and GLRX5 and FDX2 | 31918395, 31935115